Glycerophospholipid metabolism in Campylobacter jejuni subsp jejuni 1854
Subsystem of AGORA2 Campylobacter jejuni subsp jejuni 1854, a genome-scale metabolic model of Campylobacter jejuni subsp jejuni 1854, version 2.01. It holds 135 reactions and 34 genes.

reaction | equation | compartment | EC | gene rule | PMID
AHCYSNS: S-adenosylhomocysteine nucleosidase | S-Adenosyl-L-homocysteine + H2O => Adenine + S-Ribosyl-L-homocysteine | cytosol | 3.2.2.9 | - | -
AIHPDCOATA: 14-methyl-hexa-decanoyl-ACP[acyl-carrier-protein] transferase | 14-methyl-hexa-decanoyl-ACP + CoA <=> acyl carrier protein + fa12coa,Anteiso-C17:0 CoA Anteisoheptadecanoyl-CoA | cytosol | 2.3.1.180 | WP_002928541.1 or CJE77_RS01305 | -
2MBCOATA: 2-methylbutanoyl-CoA[acyl-carrier-protein] transferase | 2-methylbutanoyl-CoA(4-) + acyl carrier protein <=> 2-methylbutanoyl-ACP,2-methylbutyryl-ACP + CoA | cytosol | 2.3.1.180 | WP_002928541.1 or CJE77_RS01305 | -
AIPDCOATA: 12-methyl-tetra-decanoyl-ACP[acyl-carrier-protein] transferase | 12-methyl-tetra-decanoyl-ACP + CoA <=> acyl carrier protein + fa4coa,Anteiso-C15:0 CoA Anteisopentadecanoyl-CoA | cytosol | 2.3.1.180 | CJE77_RS01305 or WP_002928541.1 | -
IBCOATA: 2-methylpropionyl-CoA[acyl-carrier-protein] transferase | acyl carrier protein + isobutyryl-CoA(4-) <=> 2-methylpropionyl-ACP,isobutyryl-ACP + CoA | cytosol | 2.3.1.180 | WP_002928541.1 or CJE77_RS01305 | -
IHDCOATA: 14-methyl-pentadecanoyl-ACP[acyl-carrier-protein] transferase | 14-methyl-pentadecanoyl-ACP + CoA <=> acyl carrier protein + fa6coa,Iso-C16:0 CoA Isohexadecanoyl-CoA | cytosol | 2.3.1.180 | WP_002928541.1 or CJE77_RS01305 | -
IHPDCOATA: 15-methyl-hexa-decanoyl-ACP[acyl-carrier-protein] transferase | 15-methyl-hexa-decanoyl-ACP + CoA <=> acyl carrier protein + fa11coa, Iso-C17:0 CoA Isoheptadecanoyl-CoA | cytosol | 2.3.1.180 | CJE77_RS01305 or WP_002928541.1 | -
IPDCOATA: 13-methyl-tetra-decanoyl-ACP[acyl-carrier-protein] transferase | 13-methyl-tetra-decanoyl-ACP + CoA <=> acyl carrier protein + fa3coa,Iso-C15:0 CoA Isopentadecanoyl-CoA | cytosol | 2.3.1.180 | CJE77_RS01305 or WP_002928541.1 | -
ITDCOATA: 12-methyl-tridecanoyl-ACP[acyl-carrier-protein] transferase | 12-methyl-tridecanoyl-ACP + CoA <=> acyl carrier protein + fa1coa,Iso-C14:0 CoA Isotetradecanoyl-CoA | cytosol | 2.3.1.180 | WP_002928541.1 or CJE77_RS01305 | -
IVCOATA: 3-methylbutanoyl-CoA[acyl-carrier-protein] transferase | acyl carrier protein + Isovaleryl-CoA <=> 3-methylbutanoyl-ACP,isovaleryl-ACP + CoA | cytosol | 2.3.1.180 | CJE77_RS01305 or WP_002928541.1 | -
PMTCOATA: hexadecanoyl-ACP[acyl-carrier-protein] transferase | CoA + Palmitoyl-ACP (n-C16:0ACP) <=> acyl carrier protein + Palmitoyl-CoA (n-C16:0CoA) | cytosol | 2.3.1.180 | WP_002928541.1 or CJE77_RS01305 | -
STCOATA: stearyl-ACP[acyl-carrier-protein] transferase | CoA + Octadecanoyl-ACP (n-C18:0ACP) <=> acyl carrier protein + Stearoyl-CoA (n-C18:0CoA) | cytosol | 2.3.1.180 | WP_002928541.1 or CJE77_RS01305 | -
TDCOATA: tetradecanoyl-ACP[acyl-carrier-protein] transferase | CoA + Myristoyl-ACP (n-C14:0ACP) <=> acyl carrier protein + Tetradecanoyl-CoA (n-C14:0CoA) | cytosol | 2.3.1.180 | CJE77_RS01305 or WP_002928541.1 | -
ACOAAGPAT140: myristoyl-1-acylglycerol-3-phosphate O-acyltransferase | 1-tetradecanoyl-sn-glycerol 3-phosphate + Tetradecanoyl-CoA (n-C14:0CoA) => CoA + 1,2-ditetradecanoyl-sn-glycerol 3-phosphate | cytosol | 2.3.1.51 | CJE77_RS01755 or WP_002872634.1 | -
DASYN140: CDP-diacylglycerol synthetase (n-C14:0) | CTP + H+ + 1,2-ditetradecanoyl-sn-glycerol 3-phosphate => CDP-1,2-ditetradecanoylglycerol + Diphosphate | cytosol | 2.7.7.41 | WP_002927449.1 or CJE77_RS05365 | -
PGSA140: Phosphatidylglycerol synthase (n-C14:0) | CDP-1,2-ditetradecanoylglycerol + Glycerol 3-phosphate => CMP + H+ + Phosphatidylglycerophosphate (ditetradecanoyl, n-C14:0) | cytosol | 2.7.8.5 | WP_002927232.1 or CJE77_RS06270 | -
PGPP140: phosphatidylglycerol phosphate phosphatase (n-C14:0) | H2O + Phosphatidylglycerophosphate (ditetradecanoyl, n-C14:0) => Phosphatidylglycerol (ditetradecanoyl, n-C14:0) + phosphate | cytosol | 3.1.3.27 | CJE77_RS02235 or WP_002851418.1 | -
PSSA140: Phosphatidylserine syntase (n-C14:0) | CDP-1,2-ditetradecanoylglycerol + L-serine => CMP + H+ + phosphatidylserine (ditetradecanoyl, n-C14:0) | cytosol | 2.7.8.8 | CJE77_RS04555 or WP_002852812.1 | -
PSD140: Phosphatidylserine decarboxylase (n-C14:0) | H+ + phosphatidylserine (ditetradecanoyl, n-C14:0) => CO2 + phosphatidylethanolamine (ditetradecanoyl, n-C14:0) | cytosol | 4.1.1.65 | WP_002852690.1 or CJE77_RS07675 or WP_002927035.1 | -
ACOAAGPAT180: stearoyl-1-acylglycerol-3-phosphate O-acyltransferase | 1-octadecanoyl-sn-glycerol 3-phosphate + Stearoyl-CoA (n-C18:0CoA) => CoA + 1,2-dioctadecanoyl-sn-glycerol 3-phosphate | cytosol | 2.3.1.51 | CJE77_RS01755 or WP_002872634.1 | -
DASYN180: CDP-diacylglycerol synthetase (n-C18:0) | CTP + H+ + 1,2-dioctadecanoyl-sn-glycerol 3-phosphate => CDP-1,2-dioctadecanoylglycerol + Diphosphate | cytosol | 2.7.7.41 | WP_002927449.1 or CJE77_RS05365 | -
PGSA180: Phosphatidylglycerol synthase (n-C18:0) | CDP-1,2-dioctadecanoylglycerol + Glycerol 3-phosphate => CMP + H+ + Phosphatidylglycerophosphate (dioctadecanoyl, n-C18:0) | cytosol | 2.7.8.5 | WP_002927232.1 or CJE77_RS06270 | -
PGPP180: phosphatidylglycerol phosphate phosphatase (n-C18:0) | H2O + Phosphatidylglycerophosphate (dioctadecanoyl, n-C18:0) => Phosphatidylglycerol (dioctadecanoyl, n-C18:0) + phosphate | cytosol | 3.1.3.27 | CJE77_RS02235 or WP_002851418.1 | -
CLPNS180: stearoyl-cardiolipin synthase | 2 Phosphatidylglycerol (dioctadecanoyl, n-C18:0) <=> cardiolipin (tetraoctadecanoyl, n-C18:0) + Glycerol | cytosol | 2.7.8.- | - | -
CLPNSAI17: anteisoheptadecanoyl-cardiolipin synthase | 2 Phosphatidylglycerol (14-methyl-hexadecanoyl, anteiso-C17) <=> cardiolipin (14-methyl-hexadecanoyl, anteiso-C17) + Glycerol | cytosol | 2.7.8.- | - | -
CLPNSI17: isoheptadecanoyl-cardiolipin synthase | 2 Phosphatidylglycerol (15-methyl-hexadecanoyl, iso-C17) <=> cardiolipin (15-methyl-hexadecanoyl, iso-C17) + Glycerol | cytosol | 2.7.8.- | - | -
PSSA180: Phosphatidylserine syntase (n-C18:0) | CDP-1,2-dioctadecanoylglycerol + L-serine => CMP + H+ + phosphatidylserine (dioctadecanoyl, n-C18:0) | cytosol | 2.7.8.8 | CJE77_RS04555 or WP_002852812.1 | -
PSD180: Phosphatidylserine decarboxylase (n-C18:0) | H+ + phosphatidylserine (dioctadecanoyl, n-C18:0) => CO2 + phosphatidylethanolamine (dioctadecanoyl, n-C18:0) | cytosol | 4.1.1.65 | WP_002852690.1 or CJE77_RS07675 or WP_002927035.1 | -
ACOAAGPAT160: palmitoyl-1-acylglycerol-3-phosphate O-acyltransferase | 1-hexadecanoyl-sn-glycerol 3-phosphate + Palmitoyl-CoA (n-C16:0CoA) => CoA + 1,2-dihexadecanoyl-sn-glycerol 3-phosphate | cytosol | 2.3.1.51 | CJE77_RS01755 or WP_002872634.1 | -
DASYN160: CDP-diacylglycerol synthetase (n-C16:0) | CTP + H+ + 1,2-dihexadecanoyl-sn-glycerol 3-phosphate => CDP-1,2-dihexadecanoylglycerol + Diphosphate | cytosol | 2.7.7.41 | CJE77_RS05365 or WP_002927449.1 | -
PGSA160: Phosphatidylglycerol synthase (n-C16:0) | CDP-1,2-dihexadecanoylglycerol + Glycerol 3-phosphate => CMP + H+ + Phosphatidylglycerophosphate (dihexadecanoyl, n-C16:0) | cytosol | 2.7.8.5 | CJE77_RS06270 or WP_002927232.1 | -
PGPP160: phosphatidylglycerol phosphate phosphatase (n-C16:0) | H2O + Phosphatidylglycerophosphate (dihexadecanoyl, n-C16:0) => Phosphatidylglycerol (dihexadecanoyl, n-C16:0) + phosphate | cytosol | 3.1.3.27 | CJE77_RS02235 or WP_002851418.1 | -
PSSA160: Phosphatidylserine syntase (n-C16:0) | CDP-1,2-dihexadecanoylglycerol + L-serine => CMP + H+ + phosphatidylserine (dihexadecanoyl, n-C16:0) | cytosol | 2.7.8.8 | CJE77_RS04555 or WP_002852812.1 | -
PSD160: Phosphatidylserine decarboxylase (n-C16:0) | H+ + phosphatidylserine (dihexadecanoyl, n-C16:0) => CO2 + phosphatidylethanolamine (dihexadecanoyl, n-C16:0) | cytosol | 4.1.1.65 | WP_002927035.1 or CJE77_RS07675 or WP_002852690.1 | -
ACOAAGPATI14: isotetradecanoyl-1-acylglycerol-3-phosphate O-acyltransferase | 1-isotetradecanoyl-sn-glycerol 3-phosphate (12-methyl-tridecanoyl, iso-C14) + fa1coa,Iso-C14:0 CoA Isotetradecanoyl-CoA => CoA + H+ + 1,2-diisotetradecanoyl-sn-glycerol 3-phosphate (12-methyl-tridecanoyl, iso-C14) | cytosol | 2.3.1.51 | WP_002872634.1 or CJE77_RS01755 | -
DASYNI14: isotetradecanoyl-phosphatidate cytidylyltransferase | CTP + H+ + 1,2-diisotetradecanoyl-sn-glycerol 3-phosphate (12-methyl-tridecanoyl, iso-C14) => CDP-1,2-diisotetradecanoylglycerol (12-methyl-tridecanoyl, iso-C14) + Diphosphate | cytosol | 2.7.7.41 | CJE77_RS05365 or WP_002927449.1 | -
PGSAI14: isotetradecanoyl-CDPdiacylglycerolsn-glycerol-3-phosphate 3-phosphatidyltransferase | CDP-1,2-diisotetradecanoylglycerol (12-methyl-tridecanoyl, iso-C14) + Glycerol 3-phosphate => CMP + H+ + Phosphatidylglycerophosphate (12-methyltridecanoyl, iso-C14) | cytosol | 2.7.8.5 | WP_002927232.1 or CJE77_RS06270 | -
PGPPI14: isotetradecanoyl-Phosphatidylglycerophosphate phosphohydrolase | H2O + Phosphatidylglycerophosphate (12-methyltridecanoyl, iso-C14) => Phosphatidylglycerol (12-methyltridecanoyl, iso-C14) + phosphate | cytosol | 3.1.3.27 | WP_002851418.1 or CJE77_RS02235 | -
PSSAI14: isotetradecanoyl-CDPdiacylglycerol-serine O-phosphatidyltransferase | CDP-1,2-diisotetradecanoylglycerol (12-methyl-tridecanoyl, iso-C14) + L-serine => CMP + H+ + Phosphatidylserine (12-methyl-tridecanoyl, iso-C14) | cytosol | 2.7.8.8 | CJE77_RS04555 or WP_002852812.1 | -
PSDI14: isotetradecanoyl-phosphatidylserine decarboxylase | H+ + Phosphatidylserine (12-methyl-tridecanoyl, iso-C14) => CO2 + Phosphatidylethanolamine (12-methyl-tridecanoyl, iso-C14) | cytosol | 4.1.1.65 | CJE77_RS07675 or WP_002852690.1 or WP_002927035.1 | -
G3PATI14: isotetradecanoyl-glycerol-3-phosphate O-acyltransferase | Glycerol 3-phosphate + H+ + fa1coa,Iso-C14:0 CoA Isotetradecanoyl-CoA => 1-isotetradecanoyl-sn-glycerol 3-phosphate (12-methyl-tridecanoyl, iso-C14) + CoA | cytosol | 2.3.1.15 | WP_002854681.1 or (CJE77_RS08185 and CJE77_RS08035) | -
ACOAAGPATI15: isopentadecanoyl-1-acylglycerol-3-phosphate O-acyltransferase | 1-isopentadecanoyl-sn-glycerol 3-phosphate (13-methyl-tetradecanoyl, iso-C15) + fa3coa,Iso-C15:0 CoA Isopentadecanoyl-CoA => CoA + H+ + 1,2-diisopentadecanoyl-sn-glycerol 3-phosphate (13-methyl-tetradecanoyl, iso-C15) | cytosol | 2.3.1.51 | WP_002872634.1 or CJE77_RS01755 | -
DASYNI15: isopentadecanoyl-phosphatidate cytidylyltransferase | CTP + H+ + 1,2-diisopentadecanoyl-sn-glycerol 3-phosphate (13-methyl-tetradecanoyl, iso-C15) => CDP-1,2-diisopentadecanoylglycerol (13-methyl-tetradecanoyl, iso-C15) + Diphosphate | cytosol | 2.7.7.41 | WP_002927449.1 or CJE77_RS05365 | -
PGSAI15: isopentadecanoyl-CDPdiacylglycerolsn-glycerol-3-phosphate 3-phosphatidyltransferase | CDP-1,2-diisopentadecanoylglycerol (13-methyl-tetradecanoyl, iso-C15) + Glycerol 3-phosphate => CMP + H+ + Phosphatidylglycerophosphate (13-methyltetradecanoyl, iso-C15) | cytosol | 2.7.8.5 | WP_002927232.1 or CJE77_RS06270 | -
PGPPI15: isopentadecanoyl-Phosphatidylglycerophosphate phosphohydrolase | H2O + Phosphatidylglycerophosphate (13-methyltetradecanoyl, iso-C15) => Phosphatidylglycerol (13-methyltetradecanoyl, iso-C15) + phosphate | cytosol | 3.1.3.27 | WP_002851418.1 or CJE77_RS02235 | -
PSSAI15: isopentadecanoyl-CDPdiacylglycerol-serine O-phosphatidyltransferase | CDP-1,2-diisopentadecanoylglycerol (13-methyl-tetradecanoyl, iso-C15) + L-serine => CMP + H+ + Phosphatidylserine (13-methyl-tetradecanoyl, iso-C15) | cytosol | 2.7.8.8 | CJE77_RS04555 or WP_002852812.1 | -
PSDI15: isopentadecanoyl-phosphatidylserine decarboxylase | H+ + Phosphatidylserine (13-methyl-tetradecanoyl, iso-C15) => CO2 + Phosphatidylethanolamine (13-methyl-tetradecanoyl, iso-C15) | cytosol | 4.1.1.65 | CJE77_RS07675 or WP_002852690.1 or WP_002927035.1 | -
G3PATI15: isopentadecanoyl-glycerol-3-phosphate O-acyltransferase | Glycerol 3-phosphate + H+ + fa3coa,Iso-C15:0 CoA Isopentadecanoyl-CoA => 1-isopentadecanoyl-sn-glycerol 3-phosphate (13-methyl-tetradecanoyl, iso-C15) + CoA | cytosol | 2.3.1.15 | WP_002854681.1 or (CJE77_RS08185 and CJE77_RS08035) | -
ACOAAGPATI17: isoheptadecanoyl-1-acylglycerol-3-phosphate O-acyltransferase | 1-isoheptadecanoyl-sn-glycerol 3-phosphate (15-methyl-hexadecanoyl, iso-C17) + fa11coa, Iso-C17:0 CoA Isoheptadecanoyl-CoA => CoA + 1,2-diisoheptadecanoyl-sn-glycerol 3-phosphate (15-methyl-hexadecanoyl, iso-C17) | cytosol | 2.3.1.51 | WP_002872634.1 or CJE77_RS01755 | -
DASYNI17: isoheptadecanoyl-phosphatidate cytidylyltransferase | CTP + H+ + 1,2-diisoheptadecanoyl-sn-glycerol 3-phosphate (15-methyl-hexadecanoyl, iso-C17) => CDP-1,2-diisoheptadecanoylglycerol (15-methyl-hexadecanoyl, iso-C17) + Diphosphate | cytosol | 2.7.7.41 | CJE77_RS05365 or WP_002927449.1 | -
PGSAI17: isoheptadecanoyl-CDPdiacylglycerolsn-glycerol-3-phosphate 3-phosphatidyltransferase | CDP-1,2-diisoheptadecanoylglycerol (15-methyl-hexadecanoyl, iso-C17) + Glycerol 3-phosphate => CMP + H+ + Phosphatidylglycerophosphate (15-methyl-hexadecanoyl, iso-C17) | cytosol | 2.7.8.5 | WP_002927232.1 or CJE77_RS06270 | -
PGPPI17: isoheptadecanoyl-Phosphatidylglycerophosphate phosphohydrolase | H2O + Phosphatidylglycerophosphate (15-methyl-hexadecanoyl, iso-C17) => Phosphatidylglycerol (15-methyl-hexadecanoyl, iso-C17) + phosphate | cytosol | 3.1.3.27 | CJE77_RS02235 or WP_002851418.1 | -
PSSAI17: isoheptadecanoyl-CDPdiacylglycerol-serine O-phosphatidyltransferase | CDP-1,2-diisoheptadecanoylglycerol (15-methyl-hexadecanoyl, iso-C17) + L-serine => CMP + H+ + Phosphatidylserine (15-methyl-hexadecanoyl, iso-C17) | cytosol | 2.7.8.8 | WP_002852812.1 or CJE77_RS04555 | -
PSDI17: isoheptadecanoyl-phosphatidylserine decarboxylase | H+ + Phosphatidylserine (15-methyl-hexadecanoyl, iso-C17) => CO2 + Phosphatidylethanolamine (15-methyl-hexadecanoyl, iso-C17) | cytosol | 4.1.1.65 | WP_002927035.1 or WP_002852690.1 or CJE77_RS07675 | -
G3PATI17: isoheptadecanoyl-glycerol-3-phosphate O-acyltransferase | Glycerol 3-phosphate + fa11coa, Iso-C17:0 CoA Isoheptadecanoyl-CoA => 1-isoheptadecanoyl-sn-glycerol 3-phosphate (15-methyl-hexadecanoyl, iso-C17) + CoA | cytosol | 2.3.1.15 | WP_002854681.1 or (CJE77_RS08035 and CJE77_RS08185) | -
ACOAAGPATI16: isohexadecanoyl-1-acylglycerol-3-phosphate O-acyltransferase | 1-isohexadecanoyl-sn-glycerol 3-phosphate (14-methyl-pentadecanoyl, iso-C16) + fa6coa,Iso-C16:0 CoA Isohexadecanoyl-CoA => CoA + H+ + 1,2-diisohexadecanoyl-sn-glycerol 3-phosphate (14-methyl-pentadecanoyl, iso-C16) | cytosol | 2.3.1.51 | WP_002872634.1 or CJE77_RS01755 | -
DASYNI16: isohexadecanoyl-phosphatidate cytidylyltransferase | CTP + H+ + 1,2-diisohexadecanoyl-sn-glycerol 3-phosphate (14-methyl-pentadecanoyl, iso-C16) => CDP-1,2-diisohexadecanoylglycerol (14-methyl-pentadecanoyl, iso-C16) + Diphosphate | cytosol | 2.7.7.41 | CJE77_RS05365 or WP_002927449.1 | -
PGSAI16: isohexadecanoyl-CDPdiacylglycerolsn-glycerol-3-phosphate 3-phosphatidyltransferase | CDP-1,2-diisohexadecanoylglycerol (14-methyl-pentadecanoyl, iso-C16) + Glycerol 3-phosphate => CMP + H+ + Phosphatidylglycerophosphate (14-methylpentadecanoyl, iso-C16) | cytosol | 2.7.8.5 | CJE77_RS06270 or WP_002927232.1 | -
PGPPI16: isohexadecanoyl-Phosphatidylglycerophosphate phosphohydrolase | H2O + Phosphatidylglycerophosphate (14-methylpentadecanoyl, iso-C16) => Phosphatidylglycerol (14-methylpentadecanoyl, iso-C16) + phosphate | cytosol | 3.1.3.27 | WP_002851418.1 or CJE77_RS02235 | -
PSSAI16: isohexadecanoyl-CDPdiacylglycerol-serine O-phosphatidyltransferase | CDP-1,2-diisohexadecanoylglycerol (14-methyl-pentadecanoyl, iso-C16) + L-serine => CMP + H+ + Phosphatidylserine (14-methyl-pentadecanoyl, iso-C16) | cytosol | 2.7.8.8 | WP_002852812.1 or CJE77_RS04555 | -
PSDI16: isohexadecanoyl-phosphatidylserine decarboxylase | H+ + Phosphatidylserine (14-methyl-pentadecanoyl, iso-C16) => CO2 + Phosphatidylethanolamine (14-methyl-pentadecanoyl, iso-C16) | cytosol | 4.1.1.65 | WP_002927035.1 or CJE77_RS07675 or WP_002852690.1 | -
G3PATI16: isohexadecanoyl-glycerol-3-phosphate O-acyltransferase | Glycerol 3-phosphate + H+ + fa6coa,Iso-C16:0 CoA Isohexadecanoyl-CoA => 1-isohexadecanoyl-sn-glycerol 3-phosphate (14-methyl-pentadecanoyl, iso-C16) + CoA | cytosol | 2.3.1.15 | WP_002854681.1 or (CJE77_RS08185 and CJE77_RS08035) | -
ACOAAGPATAI15: anteisopentadecanoyl-1-acylglycerol-3-phosphate O-acyltransferase | 1-anteisopentadecanoyl-sn-glycerol 3-phosphate (12-methyl-tetradecanoyl, anteiso-C15) + fa4coa,Anteiso-C15:0 CoA Anteisopentadecanoyl-CoA => CoA + H+ + 1,2-dianteisopentadecanoyl-sn-glycerol 3-phosphate (12-methyl-tetradecanoyl, anteiso-C15) | cytosol | 2.3.1.51 | CJE77_RS01755 or WP_002872634.1 | -
DASYNAI15: anteisopentadecanoyl-phosphatidate cytidylyltransferase | CTP + H+ + 1,2-dianteisopentadecanoyl-sn-glycerol 3-phosphate (12-methyl-tetradecanoyl, anteiso-C15) => CDP-1,2-dianteisopentadecanoylglycerol (12-methyl-tetradecanoyl, anteiso-C15) + Diphosphate | cytosol | 2.7.7.41 | CJE77_RS05365 or WP_002927449.1 | -
PGSAAI15: anteisopentadecanoyl-CDPdiacylglycerolsn-glycerol-3-phosphate 3-phosphatidyltransferase | CDP-1,2-dianteisopentadecanoylglycerol (12-methyl-tetradecanoyl, anteiso-C15) + Glycerol 3-phosphate => CMP + H+ + Phosphatidylglycerophosphate (12-methyl-tetradecanoyl, anteiso-C15) | cytosol | 2.7.8.5 | CJE77_RS06270 or WP_002927232.1 | -
PGPPAI15: anteisopentadecanoyl-Phosphatidylglycerophosphate phosphohydrolase | H2O + Phosphatidylglycerophosphate (12-methyl-tetradecanoyl, anteiso-C15) => Phosphatidylglycerol (12-methyl-tetradecanoyl, anteiso-C15) + phosphate | cytosol | 3.1.3.27 | CJE77_RS02235 or WP_002851418.1 | -
PSSAAI15: anteisopentadecanoyl-CDPdiacylglycerol-serine O-phosphatidyltransferase | CDP-1,2-dianteisopentadecanoylglycerol (12-methyl-tetradecanoyl, anteiso-C15) + L-serine => CMP + H+ + Phosphatidylserine (12-methyl-tetradecanoyl, anteiso-C15) | cytosol | 2.7.8.8 | WP_002852812.1 or CJE77_RS04555 | -
PSDAI15: anteisopentadecanoyl-phosphatidylserine decarboxylase | H+ + Phosphatidylserine (12-methyl-tetradecanoyl, anteiso-C15) => CO2 + Phosphatidylethanolamine (12-methyl-tetradecanoyl, anteiso-C15) | cytosol | 4.1.1.65 | WP_002927035.1 or WP_002852690.1 or CJE77_RS07675 | -
G3PATAI15: anteisopentadecanoyl-glycerol-3-phosphate O-acyltransferase | fa4coa,Anteiso-C15:0 CoA Anteisopentadecanoyl-CoA + Glycerol 3-phosphate + H+ => 1-anteisopentadecanoyl-sn-glycerol 3-phosphate (12-methyl-tetradecanoyl, anteiso-C15) + CoA | cytosol | 2.3.1.15 | WP_002854681.1 or (CJE77_RS08185 and CJE77_RS08035) | -
ACOAAGPATAI17: anteisoheptadecanoyl-1-acylglycerol-3-phosphate O-acyltransferase | 1-anteisoheptadecanoyl-sn-glycerol 3-phosphate (14-methyl-hexadecanoyl, anteiso-C17) + fa12coa,Anteiso-C17:0 CoA Anteisoheptadecanoyl-CoA => CoA + 1,2-dianteisoheptadecanoyl-sn-glycerol 3-phosphate (14-methyl-hexadecanoyl, anteiso-C17) | cytosol | 2.3.1.51 | WP_002872634.1 or CJE77_RS01755 | -
DASYNAI17: anteisoheptadecanoyl-phosphatidate cytidylyltransferase | CTP + H+ + 1,2-dianteisoheptadecanoyl-sn-glycerol 3-phosphate (14-methyl-hexadecanoyl, anteiso-C17) => CDP-1,2-dianteisoheptadecanoylglycerol (14-methyl-hexadecanoyl, anteiso-C17) + Diphosphate | cytosol | 2.7.7.41 | WP_002927449.1 or CJE77_RS05365 | -
PGSAAI17: anteisoheptadecanoyl-CDPdiacylglycerolsn-glycerol-3-phosphate 3-phosphatidyltransferase | CDP-1,2-dianteisoheptadecanoylglycerol (14-methyl-hexadecanoyl, anteiso-C17) + Glycerol 3-phosphate => CMP + H+ + Phosphatidylglycerophosphate (14-methyl-hexadecanoyl, anteiso-C17) | cytosol | 2.7.8.5 | WP_002927232.1 or CJE77_RS06270 | -
PGPPAI17: anteisoheptadecanoyl-Phosphatidylglycerophosphate phosphohydrolase | H2O + Phosphatidylglycerophosphate (14-methyl-hexadecanoyl, anteiso-C17) => Phosphatidylglycerol (14-methyl-hexadecanoyl, anteiso-C17) + phosphate | cytosol | 3.1.3.27 | CJE77_RS02235 or WP_002851418.1 | -
PSSAAI17: anteisoheptadecanoyl-CDPdiacylglycerol-serine O-phosphatidyltransferase | CDP-1,2-dianteisoheptadecanoylglycerol (14-methyl-hexadecanoyl, anteiso-C17) + L-serine => CMP + H+ + Phosphatidylserine (14-methyl-hexadecanoyl, anteiso-C17) | cytosol | 2.7.8.8 | WP_002852812.1 or CJE77_RS04555 | -
PSDAI17: anteisoheptadecanoyl-phosphatidylserine decarboxylase | H+ + Phosphatidylserine (14-methyl-hexadecanoyl, anteiso-C17) => CO2 + Phosphatidylethanolamine (14-methyl-hexadecanoyl, anteiso-C17) | cytosol | 4.1.1.65 | WP_002852690.1 or CJE77_RS07675 or WP_002927035.1 | -
G3PATAI17: anteisoheptadecanoyl-glycerol-3-phosphate O-acyltransferase | fa12coa,Anteiso-C17:0 CoA Anteisoheptadecanoyl-CoA + Glycerol 3-phosphate => 1-anteisoheptadecanoyl-sn-glycerol 3-phosphate (14-methyl-hexadecanoyl, anteiso-C17) + CoA | cytosol | 2.3.1.15 | WP_002854681.1 or (CJE77_RS08035 and CJE77_RS08185) | -
ALAAH: N-Acyl-L-amino-acid amidohydrolase | N-Acyl-L-amino acid + H2O <=> R total + H+ + L-2-Amino acid | cytosol | - | WP_002873304.1 | -
CHCOAL: 6-carboxyhexanoate-CoA ligase | ATP + CoA + Pimelate => AMP + Pimeloyl-CoA + Diphosphate | cytosol | 6.2.1.14 | - | -
CHOLDH: Choline dehydrogenase (NADP) | Choline + NADP+ <=> betaine aldehyde + H+ + NADPH | cytosol | - | WP_002890598.1 | -
DAGK120: diacylglycerol kinase (n-C12:0) | 1,2-Diacyl-sn-glycerol (didodecanoyl, n-C12:0) + ATP => ADP + H+ + 1,2-didodecanoyl-sn-glycerol 3-phosphate | cytosol | 2.7.1.107 | CJE77_RS01135 or WP_002928603.1 | -
DASYN120: CDP-diacylglycerol synthetase (n-C12:0) | CTP + H+ + 1,2-didodecanoyl-sn-glycerol 3-phosphate => CDP-1,2-didodecanoylglycerol + Diphosphate | cytosol | 2.7.7.41 | WP_002927449.1 or CJE77_RS05365 | -
PGSA120: Phosphatidylglycerol synthase (n-C12:0) | CDP-1,2-didodecanoylglycerol + Glycerol 3-phosphate => CMP + H+ + Phosphatidylglycerophosphate (didodecanoyl, n-C12:0) | cytosol | 2.7.8.5 | CJE77_RS06270 or WP_002927232.1 | -
PGPP120: phosphatidylglycerol phosphate phosphatase (n-C14:0) | H2O + Phosphatidylglycerophosphate (didodecanoyl, n-C12:0) => Phosphatidylglycerol (didodecanoyl, n-C12:0) + phosphate | cytosol | 3.1.3.27 | CJE77_RS02235 or WP_002851418.1 | -
PSSA120: Phosphatidylserine syntase (n-C12:0) | CDP-1,2-didodecanoylglycerol + L-serine => CMP + H+ + phosphatidylserine (didodecanoyl, n-C12:0) | cytosol | 2.7.8.8 | WP_002852812.1 or CJE77_RS04555 | -
PSD120: Phosphatidylserine decarboxylase (n-C12:0) | H+ + phosphatidylserine (didodecanoyl, n-C12:0) => CO2 + phosphatidylethanolamine (didodecanoyl, n-C12:0) | cytosol | 4.1.1.65 | WP_002927035.1 or CJE77_RS07675 or WP_002852690.1 | -
DAGK140: diacylglycerol kinase (n-C14:0) | 1,2-Diacyl-sn-glycerol (ditetradecanoyl, n-C14:0) + ATP => ADP + H+ + 1,2-ditetradecanoyl-sn-glycerol 3-phosphate | cytosol | 2.7.1.107 | CJE77_RS01135 or WP_002928603.1 | -
DAGK141: diacylglycerol kinase (n-C14:1) | 1,2-Diacyl-sn-glycerol (ditetradec-7-enoyl, n-C14:1) + ATP => ADP + H+ + 1,2-ditetradec-7-enoyl-sn-glycerol 3-phosphate | cytosol | 2.7.1.107 | CJE77_RS01135 or WP_002928603.1 | -
DASYN141: CDP-diacylglycerol synthetase (n-C14:1) | CTP + H+ + 1,2-ditetradec-7-enoyl-sn-glycerol 3-phosphate => CDP-1,2-ditetradec-7-enoylglycerol + Diphosphate | cytosol | 2.7.7.41 | WP_002927449.1 or CJE77_RS05365 | -
PGSA141: Phosphatidylglycerol synthase (n-C14:1) | CDP-1,2-ditetradec-7-enoylglycerol + Glycerol 3-phosphate => CMP + H+ + Phosphatidylglycerophosphate (ditetradec-7-enoyl, n-C14:1) | cytosol | 2.7.8.5 | CJE77_RS06270 or WP_002927232.1 | -
PGPP141: phosphatidylglycerol phosphate phosphatase (n-C14:1) | H2O + Phosphatidylglycerophosphate (ditetradec-7-enoyl, n-C14:1) => Phosphatidylglycerol (ditetradec-7-enoyl, n-C14:1) + phosphate | cytosol | 3.1.3.27 | CJE77_RS02235 or WP_002851418.1 | -
PSSA141: Phosphatidylserine syntase (n-C14:1) | CDP-1,2-ditetradec-7-enoylglycerol + L-serine => CMP + H+ + phosphatidylserine (ditetradec-7-enoyl, n-C14:1) | cytosol | 2.7.8.8 | WP_002852812.1 or CJE77_RS04555 | -
PSD141: Phosphatidylserine decarboxylase (n-C14:1) | H+ + phosphatidylserine (ditetradec-7-enoyl, n-C14:1) => CO2 + phosphatidylethanolamine (ditetradec-7-enoyl, n-C14:1) | cytosol | 4.1.1.65 | WP_002927035.1 or CJE77_RS07675 or WP_002852690.1 | -
DAGK160: diacylglycerol kinase (n-C16:0) | 1,2-Diacyl-sn-glycerol (dihexadecanoyl, n-C16:0) + ATP => ADP + H+ + 1,2-dihexadecanoyl-sn-glycerol 3-phosphate | cytosol | 2.7.1.107 | CJE77_RS01135 or WP_002928603.1 | -
DAGK161: diacylglycerol kinase (n-C16:1) | 1,2-Diacyl-sn-glycerol (dihexadec-9-enoyl, n-C16:1) + ATP => ADP + H+ + 1,2-dihexadec-9-enoyl-sn-glycerol 3-phosphate | cytosol | 2.7.1.107 | CJE77_RS01135 or WP_002928603.1 | -
DASYN161: CDP-diacylglycerol synthetase (n-C16:1) | CTP + H+ + 1,2-dihexadec-9-enoyl-sn-glycerol 3-phosphate => CDP-1,2-dihexadec-9-enoylglycerol + Diphosphate | cytosol | 2.7.7.41 | WP_002927449.1 or CJE77_RS05365 | -
PGSA161: Phosphatidylglycerol synthase (n-C16:1) | CDP-1,2-dihexadec-9-enoylglycerol + Glycerol 3-phosphate => CMP + H+ + Phosphatidylglycerophosphate (dihexadec-9-enoyl, n-C16:1) | cytosol | 2.7.8.5 | WP_002927232.1 or CJE77_RS06270 | -
PGPP161: phosphatidylglycerol phosphate phosphatase (n-C16:1) | H2O + Phosphatidylglycerophosphate (dihexadec-9-enoyl, n-C16:1) => Phosphatidylglycerol (dihexadec-9-enoyl, n-C16:1) + phosphate | cytosol | 3.1.3.27 | CJE77_RS02235 or WP_002851418.1 | -
PSSA161: Phosphatidylserine syntase (n-C16:1) | CDP-1,2-dihexadec-9-enoylglycerol + L-serine => CMP + H+ + phosphatidylserine (dihexadec-9-enoyl, n-C16:1) | cytosol | 2.7.8.8 | WP_002852812.1 or CJE77_RS04555 | -
PSD161: Phosphatidylserine decarboxylase (n-C16:1) | H+ + phosphatidylserine (dihexadec-9-enoyl, n-C16:1) => CO2 + phosphatidylethanolamine (dihexadec-9enoyl, n-C16:1) | cytosol | 4.1.1.65 | CJE77_RS07675 or WP_002852690.1 or WP_002927035.1 | -
DAGK180: diacylglycerol kinase (n-C18:0) | 1,2-Diacyl-sn-glycerol (dioctadecanoyl, n-C18:0) + ATP => ADP + H+ + 1,2-dioctadecanoyl-sn-glycerol 3-phosphate | cytosol | 2.7.1.107 | CJE77_RS01135 or WP_002928603.1 | -
DAGK181: diacylglycerol kinase (n-C18:1) | 1,2-Diacyl-sn-glycerol (dioctadec-11-enoyl, n-C18:1) + ATP => ADP + H+ + 1,2-dioctadec-11-enoyl-sn-glycerol 3-phosphate | cytosol | 2.7.1.107 | WP_002928603.1 or CJE77_RS01135 | -
DASYN181: CDP-diacylglycerol synthetase (n-C18:1) | CTP + H+ + 1,2-dioctadec-11-enoyl-sn-glycerol 3-phosphate => CDP-1,2-dioctadec-11-enoylglycerol + Diphosphate | cytosol | 2.7.7.41 | WP_002927449.1 or CJE77_RS05365 | -
PGSA181: Phosphatidylglycerol synthase (n-C18:1) | CDP-1,2-dioctadec-11-enoylglycerol + Glycerol 3-phosphate => CMP + H+ + Phosphatidylglycerophosphate (dioctadec-11-enoyl, n-C18:1) | cytosol | 2.7.8.5 | WP_002927232.1 or CJE77_RS06270 | -
PGPP181: phosphatidylglycerol phosphate phosphatase (n-C18:1) | H2O + Phosphatidylglycerophosphate (dioctadec-11-enoyl, n-C18:1) => Phosphatidylglycerol (dioctadec-11-enoyl, n-C18:1) + phosphate | cytosol | 3.1.3.27 | CJE77_RS02235 or WP_002851418.1 | -
PSSA181: Phosphatidylserine syntase (n-C18:1) | CDP-1,2-dioctadec-11-enoylglycerol + L-serine => CMP + H+ + phosphatidylserine (dioctadec-11-enoyl, n-C18:1) | cytosol | 2.7.8.8 | CJE77_RS04555 or WP_002852812.1 | -
PSD181: Phosphatidylserine decarboxylase (n-C18:1) | H+ + phosphatidylserine (dioctadec-11-enoyl, n-C18:1) => CO2 + phosphatidylethanolamine (dioctadec-11-enoyl, n-C18:1) | cytosol | 4.1.1.65 | CJE77_RS07675 or WP_002852690.1 or WP_002927035.1 | -
EPCTX: Ethanolamine-Phosphate Cytidylyltransferase | (2-Aminoethyl)phosphonate + CTP + H+ => CMP-2-aminoethylphosphonate + Diphosphate | cytosol | 2.7.7.14 | CJE77_RS05650 | -
G3PAT120: glycerol-3-phosphate acyltransferase (C12:0) | Dodecanoyl-ACP (n-C12:0ACP) + Glycerol 3-phosphate => 1-acyl-sn-glycerol 3-phosphate(2-) + acyl carrier protein | cytosol | 2.3.1.15 | WP_002854681.1 or (CJE77_RS08185 and CJE77_RS08035) | -
AGPAT120: 1-tetradecanoyl-sn-glycerol 3-phosphate O-acyltransferase (n-C12:0) | 1-acyl-sn-glycerol 3-phosphate(2-) + Dodecanoyl-ACP (n-C12:0ACP) => acyl carrier protein + 1,2-didodecanoyl-sn-glycerol 3-phosphate | cytosol | 2.3.1.51 | CJE77_RS01755 or WP_002872634.1 | -
G3PAT140: glycerol-3-phosphate acyltransferase (C14:0) | Glycerol 3-phosphate + Myristoyl-ACP (n-C14:0ACP) => 1-tetradecanoyl-sn-glycerol 3-phosphate + acyl carrier protein | cytosol | 2.3.1.15 | WP_002854681.1 or (CJE77_RS08035 and CJE77_RS08185) | -
AGPAT140: 1-tetradecanoyl-sn-glycerol 3-phosphate O-acyltransferase (n-C14:0) | 1-tetradecanoyl-sn-glycerol 3-phosphate + Myristoyl-ACP (n-C14:0ACP) => acyl carrier protein + 1,2-ditetradecanoyl-sn-glycerol 3-phosphate | cytosol | 2.3.1.51 | WP_002872634.1 or CJE77_RS01755 | -
G3PAT141: glycerol-3-phosphate acyltransferase (C14:1) | Glycerol 3-phosphate + cis-tetradec-7-enoyl-[acyl-carrier protein] (n-C14:1) => 1-tetradec-7-enoyl-sn-glycerol 3-phosphate + acyl carrier protein | cytosol | 2.3.1.15 | WP_002854681.1 or (CJE77_RS08185 and CJE77_RS08035) | -
AGPAT141: 1-tetradec-7-enoyl-sn-glycerol 3-phosphate O-acyltransferase (n-C14:1) | 1-tetradec-7-enoyl-sn-glycerol 3-phosphate + cis-tetradec-7-enoyl-[acyl-carrier protein] (n-C14:1) => acyl carrier protein + 1,2-ditetradec-7-enoyl-sn-glycerol 3-phosphate | cytosol | 2.3.1.51 | WP_002872634.1 or CJE77_RS01755 | -
G3PAT160: glycerol-3-phosphate acyltransferase (C16:0) | Glycerol 3-phosphate + Palmitoyl-ACP (n-C16:0ACP) => 1-hexadecanoyl-sn-glycerol 3-phosphate + acyl carrier protein | cytosol | 2.3.1.15 | WP_002854681.1 or (CJE77_RS08035 and CJE77_RS08185) | -
AGPAT160: 1-hexadecanoyl-sn-glycerol 3-phosphate O-acyltransferase (n-C16:0) | 1-hexadecanoyl-sn-glycerol 3-phosphate + Palmitoyl-ACP (n-C16:0ACP) => acyl carrier protein + 1,2-dihexadecanoyl-sn-glycerol 3-phosphate | cytosol | 2.3.1.51 | CJE77_RS01755 or WP_002872634.1 | -
G3PAT161: glycerol-3-phosphate acyltransferase (C16:1) | Glycerol 3-phosphate + cis-hexadec-9-enoyl-[acyl-carrier protein] (n-C16:1) => 1-hexadec-9-enoyl-sn-glycerol 3-phosphate + acyl carrier protein | cytosol | 2.3.1.15 | WP_002854681.1 or (CJE77_RS08185 and CJE77_RS08035) | -
AGPAT161: 1-hexadec-7-enoyl-sn-glycerol 3-phosphate O-acyltransferase (n-C16:1) | 1-hexadec-9-enoyl-sn-glycerol 3-phosphate + cis-hexadec-9-enoyl-[acyl-carrier protein] (n-C16:1) => acyl carrier protein + 1,2-dihexadec-9-enoyl-sn-glycerol 3-phosphate | cytosol | 2.3.1.51 | WP_002872634.1 or CJE77_RS01755 | -
G3PAT180: glycerol-3-phosphate acyltransferase (C18:0) | Glycerol 3-phosphate + Octadecanoyl-ACP (n-C18:0ACP) => 1-octadecanoyl-sn-glycerol 3-phosphate + acyl carrier protein | cytosol | 2.3.1.15 | WP_002854681.1 or (CJE77_RS08185 and CJE77_RS08035) | -
AGPAT180: 1-octadecanoyl-sn-glycerol 3-phosphate O-acyltransferase (n-C18:0) | 1-octadecanoyl-sn-glycerol 3-phosphate + Octadecanoyl-ACP (n-C18:0ACP) => acyl carrier protein + 1,2-dioctadecanoyl-sn-glycerol 3-phosphate | cytosol | 2.3.1.51 | CJE77_RS01755 or WP_002872634.1 | -
G3PAT181: glycerol-3-phosphate acyltransferase (C18:1) | Glycerol 3-phosphate + cis-octadec-11-enoyl-[acyl-carrier protein] (n-C18:1) => 1-octadec-11-enoyl-sn-glycerol 3-phosphate + acyl carrier protein | cytosol | 2.3.1.15 | WP_002854681.1 or (CJE77_RS08185 and CJE77_RS08035) | -
AGPAT181: 1-octadec-7-enoyl-sn-glycerol 3-phosphate O-acyltransferase (n-C18:1) | 1-octadec-11-enoyl-sn-glycerol 3-phosphate + cis-octadec-11-enoyl-[acyl-carrier protein] (n-C18:1) => acyl carrier protein + 1,2-dioctadec-11-enoyl-sn-glycerol 3-phosphate | cytosol | 2.3.1.51 | WP_002872634.1 or CJE77_RS01755 | -
G3PD1: Glycerol-3-Phosphate Dehydrogenase (NAD) | Glycerol 3-phosphate + NAD+ <=> Dihydroxyacetone phosphate + H+ + NADH | cytosol | 1.1.1.94 | CJE77_RS07010 or CJE77_RS07010 | -
GPOAT: Acyl-CoA:glycerone-phosphate O-acyltransferase | Acyl coenzyme A + Dihydroxyacetone phosphate <=> 1-acylglycerone 3-phosphate(2-) + CoA + H+ | cytosol | - | WP_002928294.1 or CJE77_RS02345 | -
G3PD2: glycerol-3-phosphate dehydrogenase (NADP) | Glycerol 3-phosphate + NADP+ => Dihydroxyacetone phosphate + H+ + NADPH | cytosol | 1.1.1.94 | CJE77_RS07010 or CJE77_RS07010 | -
HMR_0634: Phosphatidylcholine:Sterol O-Acyltransferase | cholesterol + Phosphatidylcholine => lysophosphatidylcholine + cholesterol ester | cytosol | 2.3.1.43 | CJE77_RS07920 or WP_002816245.1 | -
LPCHOL23AM: Lysolecithin 2,3-acylmutase | 2-Acyl-Sn-Glycero-3-Phosphocholine <=> lysophosphatidylcholine | cytosol | - | CJE77_RS05665 or CJE77_RS08195 or WP_002854369.1 | -
IAHDGK: anteisoheptadecanoyl-Diacylglycerol kinase | 1,2-Dianteisoheptadecanoyl-sn-glycerol + ATP => ADP + H+ + 1,2-dianteisoheptadecanoyl-sn-glycerol 3-phosphate (14-methyl-hexadecanoyl, anteiso-C17) | cytosol | 2.7.1.107 | CJE77_RS01135 or WP_002928603.1 | -
IAPDGK: anteisopentadecanoyl-Diacylglycerol kinase | 1,2-Dianteisopentadecanoyl-sn-glycerol + ATP => ADP + H+ + 1,2-dianteisopentadecanoyl-sn-glycerol 3-phosphate (12-methyl-tetradecanoyl, anteiso-C15) | cytosol | 2.7.1.107 | CJE77_RS01135 or WP_002928603.1 | -
IHDGK: isoheptadecanoyl-Diacylglycerol kinase | 1,2-Diisoheptadecanoyl-sn-glycerol + ATP => ADP + H+ + 1,2-diisoheptadecanoyl-sn-glycerol 3-phosphate (15-methyl-hexadecanoyl, iso-C17) | cytosol | 2.7.1.107 | CJE77_RS01135 or WP_002928603.1 | -
IHXDGK: isohexadecanoyl-Diacylglycerol kinase | 1,2-Diisohexadecanoyl-sn-glycerol + ATP => ADP + H+ + 1,2-diisohexadecanoyl-sn-glycerol 3-phosphate (14-methyl-pentadecanoyl, iso-C16) | cytosol | 2.7.1.107 | CJE77_RS01135 or WP_002928603.1 | -
IPDGK: isopentadecanoyl-Diacylglycerol kinase | 1,2-Diisopentadecanoyl-sn-glycerol + ATP => ADP + H+ + 1,2-diisopentadecanoyl-sn-glycerol 3-phosphate (13-methyl-tetradecanoyl, iso-C15) | cytosol | 2.7.1.107 | WP_002928603.1 or CJE77_RS01135 | -
ITDGK: isotetradecanoyl-Diacylglycerol kinase | 1,2-Diisotetradecanoyl-sn-glycerol + ATP => ADP + H+ + 1,2-diisotetradecanoyl-sn-glycerol 3-phosphate (12-methyl-tridecanoyl, iso-C14) | cytosol | 2.7.1.107 | WP_002928603.1 or CJE77_RS01135 | -
MEAPCT: CTP:N-methylethanolamine-phosphate cytidylyltransferase | N-methylethanolaminium phosphate(1-) + CTP + H+ <=> CDP-N-methylethanolamine + Diphosphate | cytosol | - | CJE77_RS02220 | -
PETHCT: Phosphoethanolamine Cytidyltransferase | CTP + O-phosphonatoethanaminium(1-) + H+ => CDP-ethanolamine(1-) + Diphosphate | cytosol | 2.7.7.14 | CJE77_RS05650 | -
AGLPET: Alkyl Acylglycerol Phosphoethanolamine Transferase | 1-alkyl 2-acylglycerol + CDP-ethanolamine(1-) + H+ => 1-alkyl 2-acylglycerol 3-phosphoethanolamine + CMP + H2O | cytosol | - | CJE77_RS05000 or WP_002893823.1 | -

Genes: WP_002928541.1, CJE77_RS01305, CJE77_RS01755, WP_002872634.1, CJE77_RS05000, WP_002893823.1, WP_002873304.1, WP_002890598.1, CJE77_RS01135, WP_002928603.1, WP_002927449.1, CJE77_RS05365, CJE77_RS05650, WP_002854681.1, CJE77_RS08185, CJE77_RS08035, CJE77_RS07010, WP_002928294.1, CJE77_RS02345, CJE77_RS07920, WP_002816245.1, CJE77_RS05665, CJE77_RS08195, WP_002854369.1, CJE77_RS02220, CJE77_RS02235, WP_002851418.1, CJE77_RS06270, WP_002927232.1, WP_002927035.1, CJE77_RS07675, WP_002852690.1, WP_002852812.1, CJE77_RS04555